Pyrimidine synthesis in Ruminococcus gnavus ATCC 29149
Subsystem of AGORA 1.03 Ruminococcus gnavus ATCC 29149, a genome-scale metabolic model of Ruminococcus gnavus ATCC 29149. It holds 25 reactions and 19 genes.

1. Carbamoyl-Phosphate Synthase (Glutamine-Hydrolysing) (CBPS), EC 6.3.5.5
   2 ATP + L-glutamine + H2O + Bicarbonate -> 2 ADP + Carbamoyl phosphate + L-glutamate(1-) + 2 H+ + phosphate  (cytosol)
   Genes: 411470.6.peg.3141 and 411470.6.peg.3142

2. aspartate carbamoyltransferase (ASPCT), EC 2.1.3.2
   L-aspartate(1-) + Carbamoyl phosphate -> N-Carbamoyl-L-aspartate + H+ + phosphate  (cytosol)
   Genes: 411470.6.peg.2484

3. Dihydroorotase (DHORTS), EC 3.5.2.3
   (S)-dihydroorotate + H2O <-> N-Carbamoyl-L-aspartate + H+  (cytosol)
   Genes: 411470.6.peg.2247

4. CTP Synthase (Glutamine) (CTPS2), EC 6.3.4.2
   ATP + L-glutamine + H2O + UTP -> ADP + CTP + L-glutamate(1-) + 2 H+ + phosphate  (cytosol)
   Genes: 411470.6.peg.2931

5. dihydoorotic acid dehydrogenase (quinone8) (DHORD2)
   (S)-dihydroorotate + Ubiquinone-8 -> Orotate + Ubiquinol-8  (cytosol)
   Genes: 411470.6.peg.2244 and 411470.6.peg.2245

6. Orotidine-5-phosphate pyrophosphate phosphoribosyltransferase (OROTPT)
   Orotate + 5-Phospho-alpha-D-ribose 1-diphosphate -> Orotidine 5-phosphate + Diphosphate  (cytosol)
   Genes: 411470.6.peg.2238

7. Orotidine-5-Phosphate Decarboxylase (OMPDC), EC 4.1.1.23
   H+ + Orotidine 5-phosphate -> CO2 + UMP  (cytosol)
   Genes: 411470.6.peg.2246

8. dihydroorotic acid (menaquinone-8) (DHORD5)
   (S)-dihydroorotate + Menaquinone 8 -> Menaquinol 8 + Orotate  (cytosol)
   Genes: 411470.6.peg.2244 and 411470.6.peg.2245

9. Fumarate dependent DHORD (DHORDfum), EC 1.3.98.1
   (S)-dihydroorotate + Fumarate -> Orotate + Succinate  (cytosol)

10. (S)-Dihydroorotateoxygen oxidoreductase (DHORDi), EC 1.3.99.11
   (S)-dihydroorotate + O2 -> Hydrogen peroxide + Orotate  (cytosol)
   Genes: 411470.6.peg.2244 and 411470.6.peg.2245

11. Uridine Kinase (ATP:Uridine) (URIK1), EC 2.7.1.213, 2.7.1.48
   ATP + Uridine -> ADP + H+ + UMP  (cytosol)
   Genes: 411470.6.peg.1868 or 411470.6.peg.507

12. cytidine kinase (dCTP:Cytidine) (URIK10)
   Cytidine + dCTP -> CMP + dCDP + H+  (cytosol)
   Genes: 411470.6.peg.1868

13. cytidine kinase (dUTP:Cytidine) (URIK11)
   Cytidine + dUTP -> CMP + dUDP + H+  (cytosol)
   Genes: 411470.6.peg.1868

14. cytidine kinase (dATP:Cytidine) (URIK12)
   Cytidine + dATP -> CMP + dADP + H+  (cytosol)
   Genes: 411470.6.peg.1868

15. cytidine kinase (dGTP:Cytidine) (URIK13)
   Cytidine + dGTP -> CMP + dGDP + H+  (cytosol)
   Genes: 411470.6.peg.1868

16. cytidine kinase (dTTP:Cytidine) (URIK14)
   Cytidine + dTTP -> CMP + dTDP + H+  (cytosol)
   Genes: 411470.6.peg.1868

17. uridine kinase (GTP:Uridine) (URIK2), EC 2.7.1.48
   GTP + Uridine -> GDP + H+ + UMP  (cytosol)
   Genes: 411470.6.peg.1868 or 411470.6.peg.507

18. Urik3 (URIK3), EC 2.7.1.48
   ITP(3-) + Uridine -> H+ + IDP(3-) + UMP  (cytosol)
   Genes: 411470.6.peg.1868 or 411470.6.peg.507

19. uridine kinase (UTP:Uridine) (URIK4)
   Uridine + UTP -> H+ + UDP + UMP  (cytosol)
   Genes: 411470.6.peg.1868

20. uridine kinase (dCTP:Uridine) (URIK5)
   dCTP + Uridine -> dCDP + H+ + UMP  (cytosol)
   Genes: 411470.6.peg.1868

21. uridine kinase (dUTP:Uridine) (URIK6)
   dUTP + Uridine -> dUDP + H+ + UMP  (cytosol)
   Genes: 411470.6.peg.1868

22. uridine kinase (dATP:Uridine) (URIK7)
   dATP + Uridine -> dADP + H+ + UMP  (cytosol)
   Genes: 411470.6.peg.1868

23. uridine kinase (dGTP:Uridine) (URIK8)
   dGTP + Uridine -> dGDP + H+ + UMP  (cytosol)
   Genes: 411470.6.peg.1868

24. uridine kinase (dTTP:Uridine) (URIK9)
   dTTP + Uridine -> dTDP + H+ + UMP  (cytosol)
   Genes: 411470.6.peg.1868

25. yUMP synthetase (YUMPS)
   alpha-D-Ribose 5-phosphate + uracil <-> H2O + Pseudouridine 5-phosphate  (cytosol)
   Genes: (411470.6.peg.1020 and 411470.6.peg.2645 and 411470.6.peg.3310) or (411470.6.peg.1670 and 411470.6.peg.2156 and 411470.6.peg.2161) or (411470.6.peg.2156 and 411470.6.peg.2161 and 411470.6.peg.2596) or (411470.6.peg.3310 and 411470.6.peg.681)

Genes: 411470.6.peg.2484, 411470.6.peg.3141, 411470.6.peg.3142, 411470.6.peg.2931, 411470.6.peg.2244, 411470.6.peg.2245, 411470.6.peg.2247, 411470.6.peg.2246, 411470.6.peg.2238, 411470.6.peg.1868, 411470.6.peg.507, 411470.6.peg.1020, 411470.6.peg.2645, 411470.6.peg.3310, 411470.6.peg.1670, 411470.6.peg.2156, 411470.6.peg.2161, 411470.6.peg.2596, 411470.6.peg.681